AGORA2 Escherichia coli 2 3916: Glyoxylate and dicarboxylate metabolism
Organism: Escherichia coli 2 3916
21 reactions and 42 genes.

1. 2-Hydroxy-3-oxoadipate glyoxylate-lyase (carboxylating)
   2-Hydroxy-3-oxoadipate + Carbon dioxide <=> 2-Oxoglutarate + glyoxylate + proton  (cytosol)
   Genes: EC23916_RS03810

2. glyoxalate carboligase, EC 4.1.1.47
   2 glyoxylate + proton => 2-Hydroxy-3-oxopropanoate + Carbon dioxide  (cytosol)
   Genes: WP_001096881.1 or EC23916_RS07935

3. hydroxypyruvate isomerase, EC 5.3.1.22
   3-hydroxypyruvate <=> 2-Hydroxy-3-oxopropanoate  (cytosol)
   Genes: EC23916_RS07940 or EC23916_RS16540 or WP_000943544.1

4. tartronate semialdehyde reductase irreversible
   2-Hydroxy-3-oxopropanoate + proton + Nicotinamide adenine dinucleotide - reduced => D-glycerate + Nicotinamide adenine dinucleotide  (cytosol)
   Genes: (EC23916_RS07945 or EC23916_RS24395 or WP_001303675.1 or WP_000765839.1) or (EC23916_RS07945 or WP_000765839.1 or EC23916_RS24395 or WP_001303675.1)

5. Glycerate Kinase, EC 2.7.1.165, 2.7.1.31
   ATP + D-glycerate => D-Glycerate 2-phosphate + ADP + proton  (cytosol)
   Genes: EC23916_RS10775 or EC23916_RS14105 or WP_000789751.1

6. tartronate semialdehyde reductase, NADP, EC 1.1.1.60
   2-Hydroxy-3-oxopropanoate + proton + Nicotinamide adenine dinucleotide phosphate - reduced <=> D-glycerate + Nicotinamide adenine dinucleotide phosphate  (cytosol)
   Genes: (EC23916_RS07945 or WP_000765839.1 or EC23916_RS24395 or WP_001303675.1) or (WP_001303675.1 or EC23916_RS24395 or WP_000765839.1 or EC23916_RS07945)

7. Glyoxylate Oxidase
   glyoxylate + Water + Nicotinamide adenine dinucleotide => 2 proton + Nicotinamide adenine dinucleotide - reduced + oxalate(2-)  (cytosol)
   Genes: WP_000183980.1 or WP_000153502.1

8. Glyoxylate synthase, reversible, EC 2.3.3.9
   Coenzyme A + proton + L-malate <=> Acetyl-CoA + glyoxylate + Water  (cytosol)
   Genes: 869688.5.1648_44.peg or 869688.5.921_45.peg

9. Formate Dehydrogenase, EC 1.2.1.2
   Formate + Nicotinamide adenine dinucleotide => Carbon dioxide + Nicotinamide adenine dinucleotide - reduced  (cytosol)
   Genes: EC23916_RS10115 or (EC23916_RS10100 or EC23916_RS10105) or EC23916_RS10110 or EC23916_RS10260 or (EC23916_RS29710 or EC23916_RS29705) or EC23916_RS29695 or EC23916_RS29700 or EC23916_RS29715 or WP_000115943.1

10. Formamide hydro-lyase
   Formamide <=> hydrogen cyanide + Water  (cytosol)
   Genes: WP_001199390.1

11. Glycolaldehyde dehydrogenase, EC 1.2.1.21
   glycolaldehyde + Water + Nicotinamide adenine dinucleotide <=> glycolate + 2 proton + Nicotinamide adenine dinucleotide - reduced  (cytosol)
   Genes: EC23916_RS27760

12. Glycolate oxidase, EC 1.1.3.15
   glycolate + O2 => glyoxylate + Hydrogen peroxide  (cytosol)
   Genes: (WP_000026117.1 or WP_000943100.1) or (EC23916_RS04935 and unknown gene)

13. Glycolate oxidase, EC 1.1.3.15
   glycolate + Ubiquinone-8 => glyoxylate + Ubiquinol-8  (cytosol)
   Genes: EC23916_RS04930 and EC23916_RS04925 and EC23916_RS04935

14. Glycolate oxidase, EC 1.1.3.15
   glycolate + Menaquinone 8 => glyoxylate + Menaquinol 8  (cytosol)
   Genes: EC23916_RS04935 and EC23916_RS04930 and EC23916_RS04925

15. Glycolate oxidase, EC 1.1.3.15
   2-Demethylmenaquinone 8 + glycolate => 2-Demethylmenaquinol 8 + glyoxylate  (cytosol)
   Genes: EC23916_RS04935 and EC23916_RS04925 and EC23916_RS04930

16. lacaldehyde reductase (S-propane-1,2-diol forming), EC 1.1.1.77
   proton + (S)-lactaldehyde + Nicotinamide adenine dinucleotide - reduced <=> (S)-propane-1,2-diol + Nicotinamide adenine dinucleotide  (cytosol)
   Genes: (WP_000013588.1 or EC23916_RS16865) or (WP_000013588.1 or EC23916_RS16865)

17. Phosphoglycolate Phosphatase, EC 3.1.3.18
   2-phosphonatoglycolate(3-) + Water => glycolate + hydrogenphosphate  (cytosol)
   Genes: WP_001031729.1 or EC23916_RS25735

18. (R,R)-tartrate carboxy-lyase (D-glycerate-forming), irreversible
   proton + L-tartrate => Carbon dioxide + D-glycerate  (cytosol)
   Genes: EC23916_RS11655 and EC23916_RS11655

19. L(+)-tartrate dehydratase, EC 4.2.1.32
   L-tartrate => Water + Oxaloacetate  (cytosol)
   Genes: EC23916_RS05390 or EC23916_RS05385

20. tartrate dehydrogenase, EC 1.1.1.93
   Nicotinamide adenine dinucleotide + L-tartrate <=> proton + Nicotinamide adenine dinucleotide - reduced + Oxaloglycolate  (cytosol)
   Genes: (EC23916_RS11655 and EC23916_RS11655) or EC23916_RS11655

21. meso-Tartaric acid:NAD+ oxidoreductase, EC 1.1.1.93
   Nicotinamide adenine dinucleotide + meso-Tartrate <=> proton + Nicotinamide adenine dinucleotide - reduced + Oxaloglycolate  (cytosol)
   Genes: (EC23916_RS11655 and EC23916_RS11655) or EC23916_RS11655